Exchange and demand reactions in Prevotella dentalis DSM 3688
Subsystem of 908937.9 (emmamglass/PATHGENN), a genome-scale metabolic model of Prevotella dentalis DSM 3688. It holds 52 reactions.

Boundary reactions, extracellular, both ways: Cl-; L-Valine; PAN; Mg; Co2+; Phosphate; L-Tryptophan; Riboflavin; Oxaloacetate; Folate; L-Glutamate; Mn2+; D-Fructose; L-Alanine; L-Tyrosine; L-Phenylalanine; L-Methionine; Citrate; L-Leucine; Thiamin; Tetrathionate; BIOT; Deoxycytidine; Nicotinamide; Pyridoxol; K+; Na+; Thyminose; Citrulline; Guanosine; Deoxyadenosine; L-Proline; Ca2+; Fe2+; H2O; H+; Sulfite; methymenaquinol 7; D-fructose-6-phosphate; L-Arginine; L-Asparagine; L-Aspartate; L-Cysteine; L-Glutamine; Glycine; L-Histidine; L-Isoleucine; L-Lysine; L-Serine; L-Threonine; D-Glucose.
Boundary reactions, cytosol, leaves the system: Biomass.